Pathway: Pentose and glucuronate interconversions - Streptococcus agalactiae 138P
KEGG pathway sagp00040
Organism: Streptococcus agalactiae 138P (Prokaryotes > Bacteria > Bacilli > Streptococcus)
Genes are placed on KEGG's reference pathway by orthology. The organism may not use every step.
Class: Metabolism > Carbohydrate metabolism

[Reactions]
* beta-D-Glucuronoside => D-Glucuronate. H2O + beta-D-Glucuronoside <=> D-Glucuronate + Alcohol (R01478, EC 3.2.1.31). Catalysed by beta-glucuronidase: V193_03265.
* D-Glucose 1-phosphate => UDP-glucose. UTP + D-Glucose 1-phosphate <=> Diphosphate + UDP-glucose (R00289, EC 2.7.7.9). Catalysed by UTP--glucose-1-phosphate uridylyltransferase: V193_00935.
* D-Mannonate <=> 2-Dehydro-3-deoxy-D-gluconate. D-Mannonate <=> 2-Dehydro-3-deoxy-D-gluconate + H2O (R05606, EC 4.2.1.8). Catalysed by mannonate dehydratase: V193_03285.
* 3-Dehydro-L-gulonate => 3-Dehydro-L-gulonate 6-phosphate. 3-Dehydro-L-gulonate + ATP <=> 3-Dehydro-L-gulonate 6-phosphate + ADP (R07127, EC 2.7.1.53). Catalysed by L-xylulokinase: V193_08105.
* 3-Dehydro-L-gulonate 6-phosphate => L-Xylulose 5-phosphate. 3-Dehydro-L-gulonate 6-phosphate + H+ <=> L-Xylulose 5-phosphate + CO2 (R07125, EC 4.1.1.85). Catalysed by 3-dehydro-L-gulonate-6-phosphate decarboxylase: ulaD (V193_08150).
* L-Xylulose <=> L-Xylulose 5-phosphate. ATP + L-Xylulose <=> ADP + L-Xylulose 5-phosphate (R01901, EC 2.7.1.53). Catalysed by L-xylulokinase: V193_08105.
* L-Xylulose 1-phosphate <=> Glycerone phosphate + Glycolaldehyde (R01785, EC 4.1.2.19). Catalysed by rhamnulose-1-phosphate aldolase: V193_02410.
* D-Ribulose 5-phosphate <=> D-Xylulose 5-phosphate (R01529, EC 5.1.3.1). Catalysed by ribulose-phosphate 3-epimerase: V193_07970.
* L-Ribulose 5-phosphate <=> L-Xylulose 5-phosphate (R03244, EC 5.1.3.22). Catalysed by L-ribulose-5-phosphate 3-epimerase: V193_08145.
* L-Ribulose 5-phosphate <=> D-Xylulose 5-phosphate (R05850, EC 5.1.3.4). Catalysed by L-ribulose-5-phosphate 4-epimerase: araD (V193_08140).
